Cardiolipin Biosynthesis CL(i-14:0/i-21:0/i-22:0/25:0) (PW558660)

Organism: Mus musculus
Category: Metabolic
Propagated by homology from PW510006

Summary
Cardiolipin (CL) is an important component of the inner mitochondrial membrane where it constitutes about 20% of the total lipid composition. It is essential for the optimal function of numerous enzymes that are involved in mitochondrial energy metabolism (Wikipedia). Cardiolipin biosynthesis occurs mainly in the mitochondria, but there also exists an alternative synthesis route for CDP-diacylglycerol that takes place in the endoplasmic reticulum. This second route may supplement this pathway. All membrane-localized enzymes are coloured dark green in the image. First, dihydroxyacetone phosphate (or glycerone phosphate) from glycolysis is used by the cytosolic enzyme glycerol-3-phosphate dehydrogenase [NAD(+)] to synthesize sn-glycerol 3-phosphate. Second, the mitochondrial outer membrane enzyme glycerol-3-phosphate acyltransferase esterifies an acyl-group to the sn-1 position of sn-glycerol 3-phosphate to form 1-acyl-sn-glycerol 3-phosphate (lysophosphatidic acid or LPA). Third, the enzyme 1-acyl-sn-glycerol-3-phosphate acyltransferase converts LPA into phosphatidic acid (PA or 1,2-diacyl-sn-glycerol 3-phosphate) by esterifying an acyl-group to the sn-2 position of the glycerol backbone. PA is then transferred to the inner mitochondrial membrane to continue cardiolipin synthesis. Fourth, magnesium-dependent phosphatidate cytidylyltransferase catalyzes the conversion of PA into CDP-diacylglycerol. Fifth, CDP-diacylglycerol--glycerol-3-phosphate 3-phosphatidyltransferase synthesizes phosphatidylglycerophosphate (PGP). Sixth, phosphatidylglycerophosphatase and protein-tyrosine phosphatase dephosphorylates PGP to form phosphatidylglycerol (PG). Last, cardiolipin synthase catalyzes the synthesis of cardiolipin by transferring a phosphatidyl group from a second CDP-diacylglycerol to PG. It requires a divalent metal cation cofactor.

Reactions among these elements
1. Dihydroxyacetone phosphate + NADH => Glycerol 3-phosphate + NAD; catalysed by Glycerol-3-phosphate dehydrogenase [NAD(+)], cytoplasmic (Gpd1)
2. Isotetradecanoyl-CoA + Glycerol 3-phosphate => Coenzyme A + LysoPA(i-14:0/0:0); catalysed by Glycerol-3-phosphate acyltransferase

Proteins
Glycerol-3-phosphate dehydrogenase [NAD(+)], cytoplasmic (Gpd1, P13707); Glycerol-3-phosphate dehydrogenase [NAD(+)], cytoplasmic (Gpd1, Q5DTS5); 1-Acyl-sn-glycerol-3-phosphate acyltransferase epsilon (Agpat5, Q9D1E8); 1-acyl-sn-glycerol-3-phosphate acyltransferase epsilon (Agpat5, Q8CGN6); Phosphatidate cytidylyltransferase 2 (Cds2, Q99L43); Phosphatidate cytidylyltransferase 2 (Cds2, Q6NSU1); CDP-diacylglycerol--glycerol-3-phosphate 3-phosphatidyltransferase, mitochondrial (Pgs1, Q8BHF7); CDP-diacylglycerol--glycerol-3-phosphate 3-phosphatidyltransferase, mitochondrial (Pgs1, Q8R4R7); Phosphatidylglycerophosphatase and protein-tyrosine phosphatase 1 (Ptpmt1, Q66GT5); Phosphatidylglycerophosphatase and protein-tyrosine phosphatase 1 (Ptpmt1, Q9D622); Glycerol-3-phosphate acyltransferase; Cardiolipin synthase

Genes in the diagram
Gpam, Crls1

Metabolites
CDP-DG(i-14:0/i-21:0); Coenzyme A; Cytidine monophosphate; Cytidine triphosphate; Dihydroxyacetone phosphate; Glycerol 3-phosphate; Hydrogen Ion; Isoheneicosanoyl-CoA; Isotetradecanoyl-CoA; LysoPA(i-14:0/0:0); NAD; NADH; PG(16:0/16:0); Phosphate; Pyrophosphate; Water